Nitrogen metabolism in Magnetococcus sp. (strain MC-1)
Subsystem of Path2Models BMID000000140282, a genome-scale metabolic model of Magnetococcus sp. (strain MC-1). It holds 19 reactions and 19 genes.
The model assigns no subsystems; reactions are grouped by the KEGG pathway of their KEGG reaction, so a group may be only a fragment of its pathway. Arrows are two-way because the pipeline did not curate directions.

1. L-Glutamate:ammonia ligase (ADP-forming) (MNXR32767_i), EC 6.3.1.2
   H(+) + L-glutamine zwitterion + ADP + phosphate <=> NH4(+) + ATP + L-glutamate  (intracellular)
   Genes: Mmc1_0988

2. L-Glutamate:NADP+ oxidoreductase (transaminating) (MNXR31609_i), EC 1.4.1.13
   H(+) + 2-oxoglutarate + L-glutamine zwitterion + NADPH <=> NADP(+) + 2 L-glutamate  (intracellular)
   Genes: Mmc1_0706 or Mmc1_0707 or Mmc1_0698 or Mmc1_1456 or Mmc1_0216 or Mmc1_0573 or Mmc1_0596 or Mmc1_3228

3. L-glutamate:NAD+ oxidoreductase (transaminating) (MNXR31608_i), EC 1.4.1.14
   H(+) + NADH(2-) + 2-oxoglutarate + L-glutamine zwitterion <=> NAD(+) + 2 L-glutamate  (intracellular)
   Genes: Mmc1_0706 or Mmc1_0707 or Mmc1_0698 or Mmc1_1456 or Mmc1_0216 or Mmc1_0573 or Mmc1_0596 or Mmc1_3228

4. L-glutamate:NAD+ oxidoreductase (deaminating) (MNXR32818_i), EC 1.4.1.2, 1.4.1.3, 1.4.1.4
   H2O + NAD(+) + L-glutamate <=> H(+) + NADH(2-) + NH4(+) + 2-oxoglutarate  (intracellular)
   Genes: Mmc1_1456 or Mmc1_0698 or Mmc1_0706 or Mmc1_0707

5. L-Glutamate:NADP+ oxidoreductase (deaminating) (MNXR33333_i), EC 1.4.1.13, 1.4.1.2, 1.4.1.3, 1.4.1.4
   H2O + NADP(+) + L-glutamate <=> H(+) + NH4(+) + 2-oxoglutarate + NADPH  (intracellular)
   Genes: Mmc1_0698 or Mmc1_0706 or Mmc1_0707 or Mmc1_1456

6. ammonia:NAD+ oxidoreductase (MNXR7368_i), EC 1.7.1.10, 1.7.99.1
   2 H(+) + NADH(2-) + hydroxylamine <=> NH4(+) + H2O + NAD(+)  (intracellular)
   Genes: Mmc1_1816

7. nitrite:NAD+ oxidoreductase (MNXR10236_i), EC 1.17.3.2, 1.7.1.1, 1.7.1.2
   H(+) + NADH(2-) + nitrate <=> nitrite + H2O + NAD(+)  (intracellular)
   Genes: Mmc1_1588 or Mmc1_1591

8. nitrous-oxide:NAD+ oxidoreductase (MNXR3817_i), EC 1.7.1.14, 1.7.2.5, 1.7.99.7
   H2O + dinitrogen oxide + NAD(+) <=> H(+) + NADH(2-) + 2 nitric oxide  (intracellular)
   Genes: Mmc1_0120 or Mmc1_0121

9. nitrous-oxide:ferricytochrome-c oxidoreductase (MNXR14561_i), EC 1.7.2.5
   H2O + 2 ferricytochrome c + dinitrogen oxide <=> 2 H(+) + 2 nitric oxide + 2 ferrocytochrome c  (intracellular)
   Genes: Mmc1_0120 or Mmc1_0121

10. nitrous-oxide:NADP+ oxidoreductase (MNXR9366_i), EC 1.7.1.14, 1.7.2.5
   H2O + NADP(+) + dinitrogen oxide <=> H(+) + 2 nitric oxide + NADPH  (intracellular)
   Genes: Mmc1_0120 or Mmc1_0121

11. R09808 (MNXR19022_i), EC 1.7.1.14
   dinitrogen oxide + dinitrogen <=> hydrogen azide + nitric oxide  (intracellular)
   Genes: Mmc1_0120 or Mmc1_0121

12. R09809 (MNXR19023_i), EC 1.7.1.14
   H2O + dinitrogen oxide <=> NH4(+) + nitric oxide  (intracellular)
   Genes: Mmc1_0120 or Mmc1_0121

13. reduced ferredoxin:dinitrogen oxidoreductase (ATP-hydrolysing) (MNXR56267_i), EC 1.18.6.1
   8 H(+) + 8 reduced ferredoxin + 16 H2O + 16 ATP + dinitrogen <=> 2 NH4(+) + 8 oxidized ferredoxin + 16 ADP + 16 phosphate + H2  (intracellular)
   Genes: Mmc1_1200 or Mmc1_1201 or Mmc1_1202

14. nitrite:ferredoxin oxidoreductase (MNXR7602_i), EC 1.7.7.2
   nitrite + 2 oxidized ferredoxin + H2O <=> 2 reduced ferredoxin + nitrate  (intracellular)
   Genes: Mmc1_1588 or Mmc1_1591

15. nitrite:acceptor oxidoreductase (MNXR56726_i), EC 1.7.99.4
   nitrite + H2O + an oxidized electron acceptor <=> nitrate + AH2  (intracellular)
   Genes: Mmc1_1588 or Mmc1_1591

16. nitrite:NADP+ oxidoreductase (MNXR6576_i), EC 1.7.1.1, 1.7.1.2, 1.7.1.3
   H(+) + nitrate + NADPH <=> nitrite + H2O + NADP(+)  (intracellular)
   Genes: Mmc1_1588 or Mmc1_1591

17. Nitrile aminohydrolase (MNXR14622_i), EC 3.5.5.1, 3.5.5.2, 3.5.5.5, 3.5.5.7
   2 H2O + a nitrile <=> NH4(+) + fatty acid anion  (intracellular)
   Genes: Mmc1_1403

18. Reduced flavodoxin:dinitrogen oxidoreductase (ATP-hydrolysing) (MNXR59798_i), EC 1.19.6.1
   H2O + ATP + 6 a reduced flavodoxin + dinitrogen <=> 2 NH4(+) + 6 an oxidized flavodoxin + ADP + phosphate  (intracellular)
   Genes: Mmc1_1200 or Mmc1_1201 or Mmc1_1202

19. carbonate hydro-lyase (carbon-dioxide-forming) (MNXR2856_i), EC 1.6.5.4, 4.2.1.1
   H(+) + bicarbonate <=> CO(2) + H2O  (intracellular)
   Genes: Mmc1_2491

Genes: Mmc1_0706, Mmc1_0707, Mmc1_0698, Mmc1_1456, Mmc1_0216, Mmc1_0573, Mmc1_0596, Mmc1_3228, Mmc1_0988, Mmc1_1588, Mmc1_1591, Mmc1_1816, Mmc1_1200, Mmc1_1201, Mmc1_1202, Mmc1_1403, Mmc1_2491, Mmc1_0120, Mmc1_0121